Amino acids and related molecules in an organism or community that the file does not name
Subsystem of SRR9206224.asm1 (Gibbons-Lab/2021_microbiome_course_data), a genome-scale metabolic model of an organism or community that the file does not name. It holds 20 reactions and 11 genes.
The model file names no subsystems; reactions are grouped by the subsystem or pathway that their identifiers have in BiGG, VMH, KEGG or MetaCyc, so a group may be only a fragment of its pathway.

1. Tetrahydrodipicolinate acetyltransferase, EC 2.3.1.-, 2.3.1.89
   Acetyl-CoA + H2O + 2,3,4,5-Tetrahydrodipicolinate ⇌ N Acetyl L 2 amino 6 oxopimelate + CoA  (cytosol)

2. Acetyl L L diaminopimelate aminotransferase
   N Acetyl L 2 amino 6 oxopimelate + L-Glutamate → N6 Acetyl LL 2 6 diaminopimelate + 2-Oxoglutarate  (cytosol)
   Genes: k141_10_7

3. N6 acetyl LL 2 6 diaminoheptanedioate amidohydrolase
   N6 Acetyl LL 2 6 diaminopimelate + H2O ⇌ LL-2,6-Diaminoheptanedioate + Acetate  (cytosol)

4. Histidinol phosphate transaminase, EC 2.6.1.9
   L-Glutamate + 3-(Imidazol-4-yl)-2-oxopropyl phosphate ⇌ 2-Oxoglutarate + L-Histidinol phosphate  (cytosol)
   Genes: k141_25_364

5. Dihydroxy acid dehydratase  2 3 dihydroxy 3 methylpentanoate
   (R)-2,3-Dihydroxy-3-methylpentanoate → R 2 Oxo 3 methylpentanoate + H2O  (cytosol)
   Genes: k141_31_75

6. Isoleucine dehydrogenase, EC 1.4.1.20, 1.4.1.9
   H2O + L-Isoleucine + NAD+ ⇌ R 2 Oxo 3 methylpentanoate + H+ + NADH + Ammonium  (cytosol)

7. 3 hydroxyisobutyrate dehydrogenase
   3-Hydroxy-2-methylpropanoate + NAD+ → 2-Methyl-3-oxopropanoate + H+ + NADH  (cytosol)

8. Imidazole glycerol 3 phosphate synthase, EC 2.4.2.-, 4.1.3.-
   L-Glutamine + 5-[(5-phospho-1-deoxyribulos-1-ylamino)methylideneamino]-1-(5-phosphoribosyl)imidazole-4-carboxamide → 5-Amino-1-(5-Phospho-D-ribosyl)imidazole-4-carboxamide + D-erythro-1-(Imidazol-4-yl)glycerol 3-phosphate + L-Glutamate + H+  (cytosol)
   Genes: k141_19_235

9. Imidazoleglycerol phosphate dehydratase, EC 4.2.1.19
   D-erythro-1-(Imidazol-4-yl)glycerol 3-phosphate → H2O + 3-(Imidazol-4-yl)-2-oxopropyl phosphate  (cytosol)
   Genes: k141_43_251

10. Ornithine transacetylase, EC 2.3.1.35
   N2-Acetyl-L-ornithine + L-Glutamate ⇌ N-Acetyl-L-glutamate + L Ornithine  (cytosol)
   Genes: k141_43_277

11. Ornithine carbamoyltransferase, EC 2.1.3.3
   Carbamoyl phosphate + L Ornithine ⇌ L-Citrulline + H+ + Phosphate  (cytosol)
   Genes: k141_10_26

12. L methionine S oxide reductase  trdrd, EC 1.8.4.13, 1.8.4.14
   L Methionine S oxide + Reduced thioredoxin → H2O + L-Methionine + Oxidized thioredoxin  (cytosol)
   Genes: k141_4_77

13. L methionine R oxide  H2O2
   Hydrogen peroxide + L-Methionine → H2O + L methionine R oxide  (cytosol)
   Genes: k141_4_77

14. L methionine R oxide reductase  trdrd
   L methionine R oxide + Reduced thioredoxin → H2O + L-Methionine + Oxidized thioredoxin  (cytosol)
   Genes: k141_4_77

15. Phosphoribosyl AMP cyclohydrolase, EC 3.5.4.19
   H2O + 1-(5-Phosphoribosyl)-AMP → 1-(5-Phosphoribosyl)-5-[(5-phosphoribosylamino)methylideneamino]imidazole-4-carboxamide  (cytosol)
   Genes: k141_19_22

16. 5 deoxyribos 5 ylhomocysteinase, EC 4.4.1.21
   H2O + S-Ribosyl-L-homocysteine → L-Homocysteine + D-Ribose  (cytosol)

17. Sulfinoalanine decarboxylase, EC 4.1.1.15, 4.1.1.29
   L-Cysteate + H+ → CO2 + Taurine  (cytosol)

18. O succinylhomoserine lyase  methanethiol, EC 4.2.99.9
   Methanethiol + O-Succinyl-L-homoserine → H+ + L-Methionine + Succinate  (cytosol)
   Genes: k141_19_222

19. Tryptophanase  L cysteine, EC 4.4.1.1, 4.4.1.28, 4.4.1.8
   L-Cysteine + H2O → Hydrogen sulfide + Ammonium + Pyruvate  (cytosol)
   Genes: k141_25_223

20. 2 keto 4 methylthiobutyrate transamination
   2-keto-4-methylthiobutyrate + L-Aspartate → L-Methionine + Oxaloacetate  (cytosol)
   Genes: k141_10_7

Genes: k141_10_7, k141_31_75, k141_25_364, k141_19_235, k141_43_251, k141_4_77, k141_10_26, k141_43_277, k141_19_22, k141_19_222, k141_25_223